Organism: Bos taurus
Category: Metabolite Pathway / Metabolic
Propagated by homology from SMP0018637

Description
A triglyceride (TG, triacylglycerol, TAG, or triacylglyceride) is an ester derived from glycerol and three fatty acids. Triglycerides are the main constituents of body fat in humans and other animals, as well as vegetable fat. They are also present in the blood to enable the bidirectional transference of adipose fat and blood glucose from the liver, and are a major component of human skin oils. (Wikipedia) De novo biosynthesis of triglycerides is also known as the phosphatidic acid pathway, and it is mainly associated with the liver and adipose tissue. All membrane-localized enzymes are coloured dark green in the image. First, dihydroxyacetone phosphate (or glycerone phosphate) from glycolysis is used by the cytosolic enzyme glycerol-3-phosphate dehydrogenase [NAD(+)] to synthesize sn-glycerol 3-phosphate. Second, the mitochondrial outer membrane enzyme glycerol-3-phosphate acyltransferase esterifies an acyl-group to the sn-1 position of sn-glycerol 3-phosphate to form 1-acyl-sn-glycerol 3-phosphate (lysophosphatidic acid or LPA). The next three steps are localized to the endoplasmic reticulum membrane. The enzyme 1-acyl-sn-glycerol-3-phosphate acyltransferase converts LPA into phosphatidic acid (1,2-diacyl-sn-glycerol 3-phosphate) by esterifying an acyl-group to the sn-2 position of the glycerol backbone. Next, magnesium-dependent phosphatidate phosphatase catalyzes the conversion of phosphatidic acid into diacylglycerol. Last, the enzyme diacylglycerol O-acyltransferase synthesizes triacylglycerol from diacylglycerol and a fatty acyl-CoA.

Reactions among these elements
1. Dihydroxyacetone phosphate + NADH => Glycerol 3-phosphate + NAD; enzyme: Glycerol-3-phosphate dehydrogenase [NAD(+)], cytoplasmic (GPD1)
2. Stearoyl-CoA + Glycerol 3-phosphate => Coenzyme A + LysoPA(18:0/0:0); enzyme: Glycerol-3-phosphate acyltransferase (GNPAT), glycerol-3-phosphate acyltransferase
3. LysoPA(18:0/0:0) + Arachidonyl-CoA => Coenzyme A + PA(18:0/20:4(5Z,8Z,11Z,14Z)); enzyme: 1-Acyl-sn-glycerol-3-phosphate acyltransferase (AGPAT1)
4. PA(18:0/20:4(5Z,8Z,11Z,14Z)) + Water => DG(18:0/20:4(5Z,8Z,11Z,14Z)/0:0) + Phosphate; enzyme: Phosphatidate phosphatase
5. DG(18:0/20:4(5Z,8Z,11Z,14Z)/0:0) + γ-Linolenoyl-CoA => TG(18:0/20:4(5Z,8Z,11Z,14Z)/18:3(6Z,9Z,12Z)) + Coenzyme A; enzyme: Diacylglycerol O-acyltransferase

Proteins
Glycerol-3-phosphate dehydrogenase [NAD(+)], cytoplasmic (GPD1, Q5EA88)

Metabolites
Arachidonyl-CoA; Coenzyme A; DG(18:0/20:4(5Z,8Z,11Z,14Z)/0:0); Dihydroxyacetone phosphate; Glycerol 3-phosphate; Hydrogen Ion; LysoPA(18:0/0:0); NAD; NADH; PA(18:0/20:4(5Z,8Z,11Z,14Z)); Phosphate; Stearoyl-CoA; TG(18:0/20:4(5Z,8Z,11Z,14Z)/18:3(6Z,9Z,12Z)); Water; γ-Linolenoyl-CoA

References
PMID 16305752, PMID 16276094, PMID 11860120, PMID 19393038, PMID 11827942, PMID 12077321

Pathway: De Novo Triacylglycerol Biosynthesis TG(18:0/20:4(5Z,8Z,11Z,14Z)/18:3(6Z,9Z,12Z)) (SMP0152408)